L_lactis_3A (DriesClose/Validation-PaRMMoSaHN): L-arginine biosynthesis III (via N-acetyl-L-citrulline)
Organism: an organism or community that the file does not name
8 reactions and 8 genes.

1. hydrogen-carbonate:L-glutamine amido-ligase (ADP-forming, carbamate-phosphorylating) (rxn00414_c0), EC 6.3.5.5, 2.7.2.9
   H2O + 2 ATP + L-Glutamine + H2CO3 -> Phosphate + 2 H+ + 2 ADP + L-Glutamate + Carbamoylphosphate  (cytosol)
   Genes: EABAIN_07310 and EABAIN_08630
   KEGG R00575; MetaNetX MNXR96485

2. Acetyl-CoA:L-glutamate N-acetyltransferase (rxn00192_c0), EC 2.3.1.1
   L-Glutamate + Acetyl-CoA -> H+ + CoA + N-Acetyl-L-glutamate  (cytosol)
   Genes: EABAIN_04315
   KEGG R00259; MetaNetX MNXR95259

3. ATP:N-acetyl-L-glutamate 5-phosphotransferase (rxn01917_c0), EC 2.7.2.8
   ATP + N-Acetyl-L-glutamate <-> ADP + n-acetylglutamyl-phosphate  (cytosol)
   Genes: EABAIN_04325
   KEGG R02649; MetaNetX MNXR95256

4. N-acetyl-L-glutamate-5-semialdehyde:NADP+ 5-oxidoreductase (phosphrylating) (rxn02465_c0), EC 1.2.1.38
   Phosphate + NADP + 2-Acetamido-5-oxopentanoate <-> H+ + NADPH + n-acetylglutamyl-phosphate  (cytosol)
   Genes: EABAIN_04310
   KEGG R03443; MetaNetX MNXR95530

5. N2-Acetyl-L-ornithine:2-oxoglutarate aminotransferase (rxn01637_c0), EC 2.6.1.11, 2.6.1.69
   2-Oxoglutarate + N-Acetylornithine <-> L-Glutamate + 2-Acetamido-5-oxopentanoate  (cytosol)
   Genes: EABAIN_04320
   KEGG R02283; MetaNetX MNXR95388

6. L-Citrulline:L-aspartate ligase (AMP-forming) (rxn01434_c0), EC 6.3.4.5
   ATP + Citrulline + L-Aspartate -> PPi + 2 H+ + AMP + L-Argininosuccinate  (cytosol)
   Genes: EABAIN_00530
   MetaNetX MNXR95949

7. 2-(Nomega-L-arginino)succinate arginine-lyase (fumarate-forming) (rxn00802_c0), EC 4.3.2.1
   L-Argininosuccinate <-> L-Arginine + Fumarate  (cytosol)
   Genes: EABAIN_00535
   MetaNetX MNXR95948

8. rxn07456 (rxn07456_c0), EC 6.3.5.5, 2.7.2.9
   2 ATP + NH3 + H2CO3 -> Phosphate + 2 H+ + 2 ADP + Carbamoylphosphate  (cytosol)
   Genes: EABAIN_07310 and EABAIN_08630
   KEGG R07641; MetaNetX MNXR96486